Model Exported from COBRA Toolbox (hongzhonglu/yeast_GEM_multi_omics_analysis): Nitrogen metabolism
Organism: Saccharomyces cerevisiae S288C
5 reactions and 1 gene.

1. bicarbonate formation (r_1664)
   CO2 + H2O <=> bicarbonate + H+  (cytoplasm)

2. bicarbonate formation (r_1665)
   CO2 + H2O <=> bicarbonate + H+  (cytoplasm)

3. bicarbonate formation (r_1668)
   CO2 + H2O <=> bicarbonate + H+  (cytoplasm)

4. nitric oxide, NADH2:oxygen oxidoreductase (r_4254)
   NADH + 2 oxygen + 2 nitric oxide => H+ + NAD + 2 nitrate  (cytoplasm)
   Genes: YHB1 [YGR234W]
   Note: added after new annotation (PR #142) | MetaNetX ID curated (PR #220) | KEGG ID curated (PR #220)

5. nitric oxide, NADPH2:oxygen oxidoreductase (r_4255)
   NADPH + 2 oxygen + 2 nitric oxide => H+ + NADP(+) + 2 nitrate  (cytoplasm)
   Genes: YHB1 [YGR234W]
   Note: added after new annotation (PR #142)